prepared_model (Unsaif/metabolic_modelling_advancements): genome-scale metabolic model of Pseudomonas putida KT2440
File prepared_model.xml.gz in the GitHub repository Unsaif/metabolic_modelling_advancements.

The model has 2935 reactions, 2157 metabolites and 1462 genes. Metabolites by compartment: cytosol 1339, periplasm 465, extracellular space 353.
The model file names no subsystems; reactions are grouped by the subsystem or pathway that their identifiers have in BiGG, VMH, KEGG or MetaCyc, so a group may be only a fragment of its pathway.

Subsystems (reactions, genes):
- Exchange and demand reactions: 343, 0
- Transport, Inner Membrane: 286, 231
- Transport, Outer Membrane: 168, 38
- Cofactor and Prosthetic Group Biosynthesis: 153, 145
- PHAs Metabolism: 150, 11
- Glycerophospholipid metabolism: 146, 25
- Transport, Outer Membrane Porin: 142, 16
- Fatty Acid Metabolism: 141, 13
- Cell Envelope Biosynthesis: 103, 46
- Nucleotide Salvage Pathway: 94, 52
- Inorganic Ion Transport and Metabolism: 75, 97
- Alternate Carbon Metabolism: 63, 88
- Transport, ABC system: 53, 73
- Membrane Lipid Metabolism: 45, 25
- Arginine and proline metabolism: 40, 51
- Iron uptake and metabolism: 40, 34
- Murein Recycling: 34, 18
- Alginate biosynthesis: 32, 12
- Intracellular demand: 31, 0
- Alternate Carbon and Nitrogen source, Amines and Polyamines Metabolism: 28, 41
- Valine, leucine, and isoleucine metabolism: 25, 20
- Aromatic Compounds Degradation, Toluene Pathway: 25, 16
- Purine and Pyrimidine Biosynthesis: 23, 20
- Aromatic Compounds Degradation, B Ketoadipate pathway: 23, 29
- Lysine metabolism: 21, 18
- Transport, solvent extrusion: 21, 17
- tRNA charging: 21, 22
- Oxidative Phosphorylation: 21, 71
- Alternate Carbon and Nitrogen source, Dipeptide Metabolism: 19, 5
- Methionine Metabolism: 19, 20
- Threonine and Lysine Metabolism: 18, 21
- Histidine metabolism: 18, 18
- Tyrosine, Tryptophan, and Phenylalanine Metabolism: 15, 20
- Cell Envelope Biosynthesis, Lipid A Biosynthesis: 15, 14
- Murein Biosynthesis: 15, 11
- Phenylalanine, tyrosine and tryptophan biosynthesis: 14, 15
- Glycolysis / Gluconeogenesis: 14, 20
- Cell Envelope Biosynthesis, LPS Biosynthesis: 14, 7
- Cysteine Metabolism: 13, 20
- Heavy Metal Tolerance: 13, 12
- Reactions with no subsystem: 13, 19
- Transport: 13, 21
- Alternate Carbon and Nitrogen source, D Amino acids Metabolism: 12, 5
- Pentose phosphate pathway: 12, 13
- Folate Metabolism: 11, 21
- Glutamate metabolism: 11, 12
- Xenobiotic tolerance: 11, 12
- Cell Envelope Biosynthesis, O antigen Biosynthesis: 11, 13
- Valine, leucine and isoleucine degradation: 10, 7
- Citric Acid Cycle: 9, 17
- Nitrogen metabolism: 9, 8
- Alanine and Aspartate Metabolism: 9, 14
- Lipopolysaccharide Biosynthesis / Recycling: 9, 8
- Fatty acid biosynthesis: 9, 7
- Cofactor and Prosthetic Group Biosynthesis, Queuosine biosynthesis: 9, 3
- Glycine and Serine Metabolism: 8, 14
- Starch and sucrose metabolism: 8, 6
- Alternate Carbon, Levulinate Metabolism: 8, 5
- Pyruvate metabolism: 7, 12
- Sulfur metabolism: 7, 8
- Fatty acid activation: 7, 2
- Anaplerotic Reactions: 7, 8
- Cofactor and Prosthetic Group Biosynthesis,  Pyrroloquinoline quinone biosynthesis: 6, 4
- Alternate Carbon: 6, 4
- Alternate Carbon and Nitrogen source, Nucleotide Metabolism: 6, 7
- Porphyrin and chlorophyll metabolism: 6, 6
- Aromatic Compounds Degradation, Nicotinic acid pathway: 6, 7
- Tyrosine metabolism: 5, 5
- Aromatic Compounds Degradation, Phenylacetyl CoA Catabolom: 5, 7
- Pyrimidine catabolism: 5, 5
- Alternate Carbon, Ascorbate and Aldarate Metabolism: 5, 5
- TCA cycle: 5, 6
- Aliphatic open-chain ketones metabolism: 5, 1
- Alternate Carbon and Nitrogen source, Ectoine Metabolism: 4, 6
- Biomass and maintenance functions: 4, 1
- Aromatic Compounds Degradation, Gallic acid Metabolism: 4, 4
- Glyoxylate Metabolism: 4, 4
- Glyoxylate and dicarboxylate metabolism: 4, 5
- Cofactor and Prosthetic Group Biosynthesis, Porphyrin and Chlorophyll Metabolism: 4, 4
- Phosphonate and phosphinate metabolism: 4, 3
- Selenoamino acid metabolism: 4, 4
- Alternate Carbon and Nitrogen source, Hydroxy proline metabolism: 3, 3
- Glycolysis: 3, 5
- Propanoate metabolism: 3, 3
- Aromatic Compound degradation: 3, 3
- Cell Envelope Biosynthesis, Cellulose Metabolism: 3, 5
- Amino Acid Metabolism: 3, 3
- Vitamins and Cofactor Biosynthesis: 3, 3
- Fatty Acid Degradation: 3, 4
- Methylglyoxal Metabolism: 3, 2
- Butanoate metabolism: 3, 3
- Cofactor and Prosthetic Group Biosynthesis, FeS clusters metabolism: 3, 5
- Tryptophan metabolism: 3, 4
- Cofactor and Prosthetic Group Biosynthesis, Terpenoid backbone biosynthesis: 3, 2
- Glycine, serine and threonine metabolism: 3, 2
- Inorganic polyphosphates metabolism: 3, 2
- Other Amino Acid Metabolism: 2, 2
- beta-Alanine metabolism: 2, 3
- ROS Detoxification: 2, 4
- Folate biosynthesis: 2, 2
- C4 photosynthetic carbon assimilation cycle, NADP-ME type: 2, 0
- Purine metabolism: 2, 3
- Glutathione metabolism: 2, 5
- Nucleotide Metabolism: 2, 2
- Cofactor biosynthesis: Vitamin B12: 2, 2
- Gluconeogenesis: 2, 2
- Nucleotides: 2, 3
- Intracellular source/sink: 2, 0
- C4 photosynthetic carbon assimilation cycle, NAD-ME type: 2, 0
- Sulfite metabolism: 1, 3
- type IV lipoteichoic acid biosynthesis (S. pneumoniae): 1, 0
- glycerol degradation I: 1, 0
- sulfoquinovose degradation V: 1, 0
- Formaldehyde Metabolism: 1, 1
- Methane metabolism: 1, 8
- Glycerolipid metabolism: 1, 2
- Terpenoid backbone biosynthesis: 1, 1
- Heme Degradation: 1, 2
- Inositol Metabolism: 1, 1
- Central Metabolism: 1, 2
- Aromatic Acid Breakdown: 1, 1
- Aromatic Compounds Degradation, Homogentisate pathway: 1, 2
- Energy Metabolism: 1, 3
- Cofactor and Prosthetic Group Metabolism: 1, 4
- UREA CYCLE: 1, 8
- Cofactor and Prosthetic Group Biosynthesis, Pantothenate and CoA Biosynthesis: 1, 1
- Fructose and mannose metabolism: 1, 2
- Purine metabolism (De novo): 1, 1
- Alternate Carbon, Butanediol Metabolism: 1, 4
- Redox Metabolism: 1, 2
- Biotin metabolism: 1, 1
- Phenylalanine metabolism: 1, 3
- Pyrimidine metabolism: 1, 1
- itaconate biosynthesis I: 1, 0
- arsenic detoxification (mammals): 1, 0
- Benzoate degradation: 1, 2
- Cofactor and Prosthetic Group Biosynthesis, Thiamine Metabolism: 1, 0

Biomass reaction Biomass P putida KT2440  aa DNA RNA ATP murein FA ions: 0.000223 10-Formyltetrahydrofolate [cytosol] + 0.000223 [2Fe-2S] iron-sulfur cluster [cytosol] + 0.000223 [4Fe-4S] iron-sulfur cluster [cytosol] + 0.000223 5-Methyltetrahydrofolate [cytosol] + 0.000279 Acetyl-CoA [cytosol] + 0.598267 L-Alanine [cytosol] + 0.000223 S-Adenosyl-L-methionine [cytosol] + 0.354251 L-Arginine [cytosol] + 0.158931 L-Asparagine [cytosol] + 0.284685 L-Aspartate [cytosol] + 46.9189 ATP [cytosol] + 0.000223 Biotinyl 5 AMP [cytosol] + 0.004226 Calcium [cytosol] + 0.000223 Chorismate [cytosol] + 0.004226 Chloride [cytosol] + 0.000167 Coenzyme A [cytosol] + 0.002817 Co2+ [cytosol] + 0.159783 CTP [cytosol] + 0.002817 Copper [cytosol] + 0.055652 L-Cysteine [cytosol] + 0.010804 DATP [cytosol] + 0.01721 DCTP [cytosol] + 0.017423 DGTP [cytosol] + 0.010854 DTTP [cytosol] + 0.000223 Flavin adenine dinucleotide oxidized [cytosol] + 0.00634 Fe2+ [cytosol] + 0.00634 Iron (Fe3+) [cytosol] + 0.251507 L-Glutamine [cytosol] + 0.301809 L-Glutamate [cytosol] + 0.431309 Glycine [cytosol] + 0.210704 GTP [cytosol] + 41.3974 H2O [cytosol] + 0.000223 Heme O [cytosol] + 0.126289 L-Histidine [cytosol] + 0.244551 L-Isoleucine [cytosol] + 0.158509 Potassium [cytosol] + 0.628769 L-Leucine [cytosol] + 3e-06 Lipoate (protein bound) [cytosol] + 0.180336 L-Lysine [cytosol] + 3.1e-05 Malonyl CoA [cytosol] + 0.122008 L-Methionine [cytosol] + 0.007044 Magnesium [cytosol] + 0.000223 5,10-Methylenetetrahydrofolate [cytosol] + 0.002817 Molybdate [cytosol] + 0.012699 Two disacharide linked murein units, pentapeptide crosslinked tetrapeptide (A2pm->D-ala) (middle of chain) [periplasm] + 0.003522 Sodium [cytosol] + 0.001786 Nicotinamide adenine dinucleotide [cytosol] + 4.4e-05 Nicotinamide adenine dinucleotide - reduced [cytosol] + 0.000111 Nicotinamide adenine dinucleotide phosphate [cytosol] + 0.000335 Nicotinamide adenine dinucleotide phosphate - reduced [cytosol] + 0.010567 Ammonium [cytosol] + 0.002817 Nickel [cytosol] + 0.00858 Phosphatidylethanolamine (dihexadecanoyl, n-C16:0) [cytosol] + 0.042623 Phosphatidylethanolamine (dihexadec-9enoyl, n-C16:1) [cytosol] + 0.002855 Phosphatidylethanolamine (dioctadecanoyl, n-C18:0) [cytosol] + 0.019426 Phosphatidylethanolamine (dioctadec-11-enoyl, n-C18:1) [cytosol] + 0.004743 Phosphatidylglycerol (dihexadecanoyl, n-C16:0) [cytosol] + 0.023561 Phosphatidylglycerol (dihexadec-9-enoyl, n-C16:1) [cytosol] + 0.001578 Phosphatidylglycerol (dioctadecanoyl, n-C18:0) [cytosol] + 0.010738 Phosphatidylglycerol (dioctadec-11-enoyl, n-C18:1) [cytosol] + 0.191038 L-Phenylalanine [cytosol] + 0.000223 Protoheme [cytosol] + 0.011635 Phospho 6 heptosyl 1 3 ethanolaminephosphate 2 phospho 4 heptosyl 1 5 kdo2 lipidA [cytosol] + 0.26328 L-Proline [cytosol] + 0.03327 Putrescine [cytosol] + 0.000223 Pyridoxal 5'-phosphate [cytosol] + 0.000223 Ubiquinol-8 [cytosol] + 0.000223 Riboflavin [cytosol] + 0.301274 L-Serine [cytosol] + 0.000223 Siroheme [cytosol] + 0.003522 Sulfate [cytosol] + 9.8e-05 Succinyl-CoA [cytosol] + 0.000223 5,6,7,8-Tetrahydrofolate [cytosol] + 0.256324 L-Threonine [cytosol] + 0.077592 L-Tryptophan [cytosol] + 0.135921 L-Tyrosine [cytosol] + 5.5e-05 Undecaprenyl diphosphate [cytosol] + 0.143215 UTP [cytosol] + 0.389034 L-Valine [cytosol] + 0.002817 Zinc [cytosol] => 46.7502 ADP [cytosol] + 46.7502 H+ [cytosol] + 46.7467 Phosphate [cytosol] + 0.73868 Diphosphate [cytosol]

Biomass reaction Biomass P putida KT2440  aa DNA RNA ATP murein FA ions soluble: 0.000223 10-Formyltetrahydrofolate [cytosol] + 0.000223 [2Fe-2S] iron-sulfur cluster [cytosol] + 0.000223 [4Fe-4S] iron-sulfur cluster [cytosol] + 0.000223 5-Methyltetrahydrofolate [cytosol] + 0.000279 Acetyl-CoA [cytosol] + 0.000223 Adenosylcobalamin [cytosol] + 0.598267 L-Alanine [cytosol] + 0.000223 S-Adenosyl-L-methionine [cytosol] + 0.354251 L-Arginine [cytosol] + 0.158931 L-Asparagine [cytosol] + 0.284685 L-Aspartate [cytosol] + 46.9189 ATP [cytosol] + 0.000223 Bis-molybdopterin guanine dinucleotide [cytosol] + 0.000223 Biotinyl 5 AMP [cytosol] + 0.004226 Calcium [cytosol] + 0.000223 Chorismate [cytosol] + 0.004226 Chloride [cytosol] + 1.8e-05 Cardiolipin (tetratetradecanoyl, n-C14:0) [periplasm] + 0.000578 Cardiolipin (tetrahexadecanoyl, n-C16:0) [periplasm] + 0.002873 Cardiolipin (tetrahexadec-9-enoyl, n-C16:1) [periplasm] + 0.000192 Cardiolipin (tetraoctadecanoyl, n-C18:0) [periplasm] + 0.001309 Cardiolipin (tetraoctadec-11-enoyl, n-C18:1) [periplasm] + 0.000167 Coenzyme A [cytosol] + 0.002817 Co2+ [cytosol] + 0.00041 Cyclopropane phosphatidylethanolamine (dihexadec-9,10-cyclo-anoyl, n-C16:0 cyclo) [cytosol] + 0.000226 Cyclopropane phosphatidylglycerol (dihexadec-9,10-cyclo-anoyl, n-C16:0 cyclo) [cytosol] + 0.159783 CTP [cytosol] + 0.002817 Copper [cytosol] + 0.055652 L-Cysteine [cytosol] + 0.010804 DATP [cytosol] + 0.01721 DCTP [cytosol] + 0.017423 DGTP [cytosol] + 0.010854 DTTP [cytosol] + 0.000223 Flavin adenine dinucleotide oxidized [cytosol] + 0.00634 Fe2+ [cytosol] + 0.00634 Iron (Fe3+) [cytosol] + 0.251507 L-Glutamine [cytosol] + 0.301809 L-Glutamate [cytosol] + 0.431309 Glycine [cytosol] + 0.000223 Reduced glutathione [cytosol] + 0.210704 GTP [cytosol] + 41.3974 H2O [cytosol] + 0.000223 Heme O [cytosol] + 0.126289 L-Histidine [cytosol] + 0.244551 L-Isoleucine [cytosol] + 0.158509 Potassium [cytosol] + 0.628769 L-Leucine [cytosol] + 0.000223 Lipoate (protein bound) [cytosol] + 0.008696 Lipopolysacharide LPS from P putida KT2440 [extracellular space] + 0.180336 L-Lysine [cytosol] + 3.1e-05 Malonyl CoA [cytosol] + 0.122008 L-Methionine [cytosol] + 0.007044 Magnesium [cytosol] + 0.000223 5,10-Methylenetetrahydrofolate [cytosol] + 0.002817 Manganese [cytosol] + 0.002817 Molybdate [cytosol] + 0.000223 Molybdopterin guanine dinucleotide [cytosol] + 0.001979 Two linked disacharide tripeptide murein units (uncrosslinked, middle of chain) [periplasm] + 0.000326 Two disacharide linked murein units, tripeptide crosslinked tetrapeptide (A2pm->D-ala) (middle of chain) [periplasm] + 0.007917 Two linked disacharide tetrapeptide murein units (uncrosslinked, middle of chain) [periplasm] + 0.002941 Two disacharide linked murein units, tetrapeptide corsslinked tetrapeptide (A2pm->D-ala) (middle of chain) [periplasm] + 6.6e-05 Three disacharide linked murein units (tetrapeptide crosslinked tetrapeptide (A2pm->D-ala) & tetrapeptide corsslinked tetrapeptide (A2pm->D-ala)) (middle of chain) [periplasm] + 0.003522 Sodium [cytosol] + 0.001786 Nicotinamide adenine dinucleotide [cytosol] + 4.4e-05 Nicotinamide adenine dinucleotide - reduced [cytosol] + 0.000111 Nicotinamide adenine dinucleotide phosphate [cytosol] + 0.000335 Nicotinamide adenine dinucleotide phosphate - reduced [cytosol] + 0.010567 Ammonium [cytosol] + 0.002817 Nickel [cytosol] + 0.000251 Phosphatidylethanolamine (ditetradecanoyl, n-C14:0) [cytosol] + 0.007882 Phosphatidylethanolamine (dihexadecanoyl, n-C16:0) [cytosol] + 0.039155 Phosphatidylethanolamine (dihexadec-9enoyl, n-C16:1) [cytosol] + 0.002622 Phosphatidylethanolamine (dioctadecanoyl, n-C18:0) [cytosol] + 0.017845 Phosphatidylethanolamine (dioctadec-11-enoyl, n-C18:1) [cytosol] + 0.000138 Phosphatidylglycerol (ditetradecanoyl, n-C14:0) [cytosol] + 0.004354 Phosphatidylglycerol (dihexadecanoyl, n-C16:0) [cytosol] + 0.021632 Phosphatidylglycerol (dihexadec-9-enoyl, n-C16:1) [cytosol] + 0.001449 Phosphatidylglycerol (dioctadecanoyl, n-C18:0) [cytosol] + 0.009859 Phosphatidylglycerol (dioctadec-11-enoyl, n-C18:1) [cytosol] + 0.191038 L-Phenylalanine [cytosol] + 0.000223 Protoheme [cytosol] + 0.000223 Reduced pyrroloquinoline-quinone [cytosol] + 0.26328 L-Proline [cytosol] + 0.03327 Putrescine [cytosol] + 0.000223 Pyridoxal 5'-phosphate [cytosol] + 0.000223 Pyoverdine P putida specific [extracellular space] + 0.000223 Ubiquinol-8 [cytosol] + 0.000223 Riboflavin [cytosol] + 0.301274 L-Serine [cytosol] + 0.000223 Siroheme [cytosol] + 0.003522 Sulfate [cytosol] + 9.8e-05 Succinyl-CoA [cytosol] + 0.000223 5,6,7,8-Tetrahydrofolate [cytosol] + 0.000223 Tetrahydromonapterin [cytosol] + 0.000223 Thiamine diphosphate [cytosol] + 0.256324 L-Threonine [cytosol] + 0.077592 L-Tryptophan [cytosol] + 0.135921 L-Tyrosine [cytosol] + 5.5e-05 Undecaprenyl diphosphate [cytosol] + 0.143215 UTP [cytosol] + 0.389034 L-Valine [cytosol] + 0.002817 Zinc [cytosol] => 46.7502 ADP [cytosol] + 46.7502 H+ [cytosol] + 46.7467 Phosphate [cytosol] + 0.73868 Diphosphate [cytosol]